Lactobacillus jensenii JV-V16 (Tjmoutinho/Lactobacillus), a genome-scale metabolic model of Lactobacillus jensenii: subsystems with one or two reactions
The model file names no subsystems; reactions are grouped by the subsystem or pathway that their identifiers have in BiGG, VMH, KEGG or MetaCyc, so a group may be only a fragment of its pathway.

Methane metabolism
- ATP + D-fructose-6-phosphate ⇌ ADP + H+ + D-fructose-1,6-bisphosphate in the cytosol. ATP:D-fructose-6-phosphate 1-phosphotransferase (EC 2.7.1.11), encoded by 525329_._3_._peg_._145 or (525329_._3_._peg_._788 or 525329_._3_._peg_._789).
- D-fructose-1,6-bisphosphate ⇌ Glycerone-phosphate + Glyceraldehyde3-phosphate in the cytosol. D-fructose-1,6-bisphosphate D-glyceraldehyde-3-phosphate-lyase (glycerone-phosphate-forming) (EC 4.1.2.13), encoded by 525329_._3_._peg_._1076.

(aminomethyl)phosphonate degradation
- H2O + PPi → 2 Phosphate + H+ in the cytosol. diphosphate phosphohydrolase (EC 3.6.1.1), encoded by 525329_._3_._peg_._46.

Vitamin B6 metabolism
- H2O + NAD + D-Erythrose4-phosphate → NADH + 2 H+ + 4-Phosphoerythronate in the cytosol. D-erythrose 4-phosphate:NAD+ oxidoreductase (EC 1.2.1.72), encoded by 525329_._3_._peg_._483.
- L-Glutamine + Glyceraldehyde3-phosphate + D-Ribulose5-phosphate → 3 H2O + Phosphate + Pyridoxal phosphate + L-Glutamate + H+ in the cytosol. Pyridoxal 5-phosphate synthase, no gene assigned.

beta-Alanine metabolism
- H2O + N-Acetyl-beta-alanine ⇌ Acetate + beta-Alanine in the cytosol. N-Acetyl-beta-alanine amidohydrolase (EC 3.5.1.21), encoded by 525329_._3_._peg_._941.

Phosphonate and phosphinate metabolism
- CTP + Ciliatine ⇌ PPi + H+ + CMPciliatine in the cytosol. CTP:ethanolamine-phosphate cytidylyltransferase (EC 2.7.7.14), encoded by 525329_._3_._peg_._315.

Ascorbate and aldarate metabolism
- D-Mucic acid → H2O + 5-Dehydro-4-deoxy-D-glucarate in the cytosol. galactarate hydro-lyase (5-dehydro-4-deoxy-D-glucarate-forming) (EC 4.2.1.42), encoded by 525329_._3_._peg_._119.
- Phosphate + H+ + GDP-L-galactose ⇌ GDP + L-Galactose 1-phosphate in the cytosol. rxn07493 (EC 2.7.7.-, 2.7.7.69), encoded by 525329_._3_._peg_._23.

Taurine and hypotaurine metabolism
- ATP + Acetate ⇌ ADP + Acetylphosphate in the cytosol. ATP:acetate phosphotransferase (EC 2.7.2.1, 2.7.2.15), encoded by 525329_._3_._peg_._522.
- Phosphate + Acetyl-CoA ⇌ CoA + Acetylphosphate in the cytosol. acetyl-CoA:phosphate acetyltransferase (EC 2.3.1.8), encoded by 525329_._3_._peg_._492.

pyruvate fermentation to opines
- H2O + NAD + beta-Alanopine ⇌ NADH + Pyruvate + H+ + beta-Alanine in the cytosol. N-(D-1-carboxyethyl)-beta-alanine:NAD+ oxidoreductase (beta-alanine-forming) (EC 1.5.1.26), encoded by 525329_._3_._peg_._644.

Phenylalanine metabolism
- NAD + CoA + Acetaldehyde ⇌ NADH + Acetyl-CoA + H+ in the cytosol. acetaldehyde:NAD+ oxidoreductase (CoA-acetylating) (EC 1.2.1.10), encoded by 525329_._3_._peg_._318 or 525329_._3_._peg_._319.
- NAD + 4 H+ + (3S)-3-Hydroxyadipyl-CoA ⇌ NADH + 3-Oxoadipyl-CoA in the cytosol. (S)-3-hydroxyacyl-CoA:NAD+ oxidoreductase (EC 1.1.1.157, 1.1.1.35), encoded by 525329_._3_._peg_._1094 or 525329_._3_._peg_._1094.

poly(ribitol phosphate) wall teichoic acid biosynthesis I (B. subtilis)
- UDP-N-acetyl-D-mannosamine + Undecaprenyl diphospho N-acetyl-glucosamine ⇌ UDP + N-Acetyl-beta-D-mannosaminyl-1,4-N-acetyl-D- glucosaminyldiphosphoundecaprenol in the cytosol. UDP-N-acetyl-D-mannosamine:N-acetyl-beta-D-glucosaminyldiphosphoundecaprenol beta-1,4-N-acetylmannosaminyltransferase (EC 2.4.1.187), encoded by 525329_._3_._peg_._1185.

Steroid biosynthesis
- S-Adenosyl-L-methionine + Cycloartenol ⇌ S-Adenosyl-homocysteine + H+ + 24-Methylenecycloartanol in the cytosol. rxn07312 (EC 2.1.1.41), encoded by 525329_._3_._peg_._643.
- S-Adenosyl-L-methionine + Zymosterol ⇌ S-Adenosyl-homocysteine + H+ + Fecosterol in the cytosol. S-Adenosyl-L-methionine:zymosterol C-methyltransferase (EC 2.1.1.41), encoded by 525329_._3_._peg_._643.

Sphingolipid metabolism
- H2O + Sphingomyelin ⇌ H+ + Ceramide + Phosphocholine in the cytosol. Sphingomyelin cholinephosphohydrolase (EC 3.1.4.12), encoded by 525329_._3_._peg_._150.

fructan biosynthesis
- 2 Sucrose ⇌ D-Glucose + 1F-beta-D-Fructosylsucrose in the cytosol. sucrose:sucrose 1'-beta-D-fructosyltransferase (EC 2.4.1.99), encoded by 525329_._3_._peg_._1182.

glycerol degradation I
- Glycerol [cytosol] ⇌ Glycerol [extracellular]. glycerol transport in/out via diffusion reversible, encoded by 525329_._3_._peg_._845.

citrate lyase activation
- ATP + Dephospho-CoA ⇌ Adenine + 2'-(5''-triphosphoribosyl)-3'-dephospho-CoA in the cytosol. ATP:3'-dephospho-CoA 5-triphosphoribosyltransferase (EC 2.4.2.52, 2.7.8.25), encoded by 525329_._3_._peg_._256.

Clavulanic acid biosynthesis
- L-Arginine + Glyceraldehyde3-phosphate ⇌ Phosphate + H+ + L-N2-(2-Carboxyethyl)arginine in the cytosol. rxn03762 (EC 2.5.1.66), encoded by 525329_._3_._peg_._1347.

Carbon fixation in photosynthetic organisms
- Sedoheptulose 1,7-bisphosphate ⇌ Glycerone-phosphate + D-Erythrose4-phosphate in the cytosol. Sedoheptulose 1,7-bisphosphate D-glyceraldehyde-3-phosphate-lyase (EC 4.1.2.-, 4.1.2.13), encoded by 525329_._3_._peg_._1076.
- Phosphate + D-fructose-6-phosphate → H2O + Acetylphosphate + D-Erythrose4-phosphate in the cytosol. D-fructose-6-phosphate D-erythrose-4-phosphate-lyase (adding phosphate; acetyl-phosphate-forming) (EC 4.1.2.22), encoded by 525329_._3_._peg_._390.

acetyl-CoA fermentation to butanoate II
- NADP + 3-Hydroxybutanoyl-CoA ⇌ NADPH + 2 H+ + Acetoacetyl-CoA in the cytosol. (S)-3-Hydroxybutanoyl-CoA:NADP+ oxidoreductase (EC 1.1.1.157, 1.1.1.36), encoded by 525329_._3_._peg_._1094.

Histidine metabolism
- H2O + Anserine ⇌ beta-Alanine + 1-Methylhistidine in the cytosol. beta-Alanyl-N(pai)-methyl-L-histidine hydrolase (EC 3.4.13.20, 3.4.13.5), encoded by 525329_._3_._peg_._1123.
- L-Glutamate + 5-Formiminotetrahydrofolate ⇌ Tetrahydrofolate + N-Formimino-L-glutamate in the cytosol. 5-Formiminotetrahydrofolate:L-glutamate N-formiminotransferase (EC 2.1.2.5), encoded by 525329_._3_._peg_._555.

Synthesis and degradation of ketone bodies
- H2O + Acetyl-CoA + Acetoacetyl-CoA → CoA + H+ + HMG-CoA in the cytosol. acetyl-CoA:acetoacetyl-CoA C-acetyltransferase (thioester-hydrolysing, carboxymethyl-forming) (EC 2.3.3.10, 4.1.3.5), encoded by 525329_._3_._peg_._411.

Phenylalanine, tyrosine and tryptophan biosynthesis
- NADP + Shikimate ⇌ NADPH + H+ + 3-Dehydroshikimate in the cytosol. Shikimate:NADP+ 3-oxidoreductase (EC 1.1.1.25, 1.1.1.282), encoded by 525329_._3_._peg_._962.
- 5-Dehydroquinate → H2O + 3-Dehydroshikimate in the cytosol. 3-Dehydroquinate hydro-lyase (EC 4.2.1.10), encoded by 525329_._3_._peg_._964.

Ether lipid metabolism
- CMP + 2 H+ + Plasmenylethanolamine ⇌ CDPethanolamine + 1-Alkenyl-2-acylglycerol in the cytosol. rxn07261 (EC 2.7.8.1), encoded by 525329_._3_._peg_._220 or 525329_._3_._peg_._221.
- CDPethanolamine + 1-Alkyl-2-acylglycerol ⇌ CMP + 2 H+ + 1-Alkyl-2-acylglycerophosphoethanolamine in the cytosol. CDPethanolamine:1-alkyl-2-acylglycerol ethanolaminephosphotransferase (EC 2.7.8.1), encoded by 525329_._3_._peg_._220 or 525329_._3_._peg_._221.

succinoglycan biosynthesis
- UDP-galactose + Undecaprenylphosphate ⇌ UMP + alpha-D-Galactosyl-diphosphoundecaprenol in the cytosol. UDP galactose:undecaprenyl-phosphate galactose phosphotransferase (EC 2.7.8.6), encoded by 525329_._3_._peg_._124.

Lysine degradation
- 2-Oxo-6-aminocaproate → H2O + H+ + delta1-Piperideine-2-carboxylate in the cytosol. 6-Amino-2-oxohexanoate cyclation, no gene assigned.

Chloroalkane and chloroalkene degradation
- NAD + trans-3-Chloro-2-propene-1-ol ⇌ NADH + H+ + 3-Chloroallyl aldehyde in the cytosol. trans-3-Chloro-2-propene-1-ol:NAD+ oxidoreductase (EC 1.1.1.1), encoded by 525329_._3_._peg_._107 or 525329_._3_._peg_._318 or 525329_._3_._peg_._319.
- NAD + cis-3-Chloro-2-propene-1-ol ⇌ NADH + H+ + cis-3-Chloroallyl aldehyde in the cytosol. cis-3-Chloro-2-propene-1-ol:NAD+ oxidoreductase (EC 1.1.1.1), encoded by 525329_._3_._peg_._107 or 525329_._3_._peg_._318 or 525329_._3_._peg_._319.

Butanoate metabolism
- ACTN ⇌ (S)-Acetoin in the cytosol. (R)-Acetoin racemase (EC 5.1.2.4), encoded by 525329_._3_._peg_._560 or 525329_._3_._peg_._561.

rubber biosynthesis
- Isopentenyldiphosphate + Farnesyldiphosphate → PPi + H+ + trans,trans,cis-Geranylgeranyl diphosphate in the cytosol. Farnesyl diphosphate:Isopentenyl diphosphate farnesyl cistransferase (EC 2.5.1.-), encoded by 525329_._3_._peg_._612.

Nitrogen metabolism
- H2O + NADP + Nitrite ⇌ NADPH + H+ + Nitrate in the cytosol. nitrite:NADP+ oxidoreductase (EC 1.7.1.2, 1.7.1.3), encoded by 525329_._3_._peg_._753.

sophoraflavanone G biosynthesis
- DMAPP + Leachianone G ⇌ PPi + H+ + Sophoraflavanone G in the cytosol. dimethylallyl-diphosphate:leachianone-G 2''-dimethylallyltransferase (EC 2.5.1.71), encoded by 525329_._3_._peg_._288 or 525329_._3_._peg_._289.

Naphthalene degradation
- NAD + (2-Naphthyl)methanol ⇌ NADH + H+ + 2-Naphthaldehyde in the cytosol. (2-naphthyl)methanol:NAD+ oxidoreductase (EC 1.1.1.1), encoded by 525329_._3_._peg_._107 or 525329_._3_._peg_._318 or 525329_._3_._peg_._319.
- NAD + 1-Naphthalenemethanol ⇌ NADH + H+ + 1-Naphthaldehyde in the cytosol. 1-hydroxymethylnaphthalene:NAD+ oxidoreductase (EC 1.1.1.1), encoded by 525329_._3_._peg_._107 or 525329_._3_._peg_._318 or 525329_._3_._peg_._319.

heterolactic fermentation
- NAD + 6-Phospho-D-gluconate ⇌ NADH + CO2 + D-Ribulose5-phosphate in the cytosol. rxn11040 (EC 1.1.1.343, 1.1.1.44), encoded by 525329_._3_._peg_._797.

ATP biosynthesis
- ADP [cytosol] + Phosphate [cytosol] + 4 H+ [extracellular] ⇌ H2O [cytosol] + ATP [cytosol] + 3 H+ [cytosol]. F(1)-ATPase (EC 3.6.3.14, 7.1.2.2), encoded by 525329_._3_._peg_._248 and 525329_._3_._peg_._249 and 525329_._3_._peg_._250 and 525329_._3_._peg_._251 and 525329_._3_._peg_._252.

D-Alanine metabolism
- L-Alanine ⇌ D-Alanine in the cytosol. alanine racemase (EC 5.1.1.1), encoded by 525329_._3_._peg_._1320 or 525329_._3_._peg_._998.
- ATP + 2 D-Alanine → ADP + Phosphate + H+ + Ala-Ala in the cytosol. D-AlanineD-Alanine ligase (ADP-forming) (EC 6.3.2.4), no gene assigned.

Lipopolysaccharide biosynthesis
- CTP + KDO → PPi + H+ + CMP-KDO in the cytosol. CTP:3-deoxy-D-manno-octulosonate cytidylyltransferase (EC 2.7.7.38), encoded by 525329_._3_._peg_._613.

superpathway of methylglyoxal degradation
- D-Lactate + Ubiquinone-8 → Pyruvate + Ubiquinol-8 in the cytosol. D-lactate dehydrogenase (EC 1.1.-.-, 1.1.2.4, 1.1.5.-), encoded by 525329_._3_._peg_._475 or 525329_._3_._peg_._846.

aerobic respiration I (cytochrome c)
- NADH + H+ + Ubiquinone-8 → NAD + Ubiquinol-8 in the cytosol. dihydronicotinamide adenine dinucleotide-coenzyme Q reductase (EC 1.6.5.2, 1.6.5.3, 1.6.5.9), encoded by 525329_._3_._peg_._1092.

dibenzothiophene desulfurization
- H2O + 2'-Hydroxybiphenyl-2-sulfinate ⇌ Sulfite + 2-Biphenylol in the cytosol. 2'-hydroxybiphenyl-2-sulfinate sulfohydrolase (EC 3.13.1.3), encoded by 525329_._3_._peg_._744.

Geraniol degradation
- NAD + 3-Hydroxy-5-methylhex-4-enoyl-CoA ⇌ NADH + H+ + 5-Methyl-3-oxo-4-hexenoyl-CoA in the cytosol. 3-hydroxy-5-methylhex-4-enoyl-CoA:NAD+ oxidoreductase (EC 1.1.1.35), encoded by 525329_._3_._peg_._1094.

Toluene degradation
- NAD + (Hydroxymethylphenyl)succinyl-CoA ⇌ NADH + H+ + Benzoylsuccinyl-CoA in the cytosol. (3S)-3-Hydroxyacyl-CoA:NAD+ oxidoreductase (EC 1.1.1.35), encoded by 525329_._3_._peg_._1094.

Carotenoid biosynthesis
- Violaxanthin ⇌ Neoxanthin in the cytosol. violaxanthin-neoxanthin isomerase (epoxide-opening) (EC 5.3.99.9), encoded by 525329_._3_._peg_._1248 or 525329_._3_._peg_._1379.
- 9'-cis-Neoxanthin ⇌ 9-cis-Violaxanthin in the cytosol. violaxanthin-neoxanthin isomerase (epoxide-opening) (EC 5.3.99.9), encoded by 525329_._3_._peg_._1248 or 525329_._3_._peg_._1379.

Cyanoamino acid metabolism
- (Z)-Phenylacetaldehyde oxime ⇌ H2O + Benzyl cyanide in the cytosol. (Z)-phenylacetaldehyde-oxime hydro-lyase (EC 4.99.1.7), encoded by 525329_._3_._peg_._1320.

Metabolism of xenobiotics by cytochrome P450
- NADH + H+ + Chloral hydrate ⇌ H2O + NAD + Trichloroethanol in the cytosol. Trichloroethanol:NAD+ oxidoreductase (EC 1.1.1.1), encoded by 525329_._3_._peg_._107 or 525329_._3_._peg_._318 or 525329_._3_._peg_._319.

Glycerolipid metabolism
- ATP + Glycerol ⇌ ADP + H+ + Glycerol-3-phosphate in the cytosol. ATP:glycerol 3-phosphotransferase (EC 2.7.1.30), encoded by 525329_._3_._peg_._747.
- NAD + Glycerol ⇌ NADH + H+ + D-Glyceraldehyde in the cytosol. Glycerol:NAD+ oxidoreductase (EC 1.1.1.-, 1.1.1.1, 1.1.1.21), encoded by 525329_._3_._peg_._107 or 525329_._3_._peg_._318 or 525329_._3_._peg_._319.

Glycosphingolipid biosynthesis - ganglio series
- CMP-N-acetylneuraminate + GM3 ⇌ CMP + H+ + GD3 in the cytosol. CMP-N-acetylneuraminate:alpha-N-acetylneuraminyl-2,3-beta-D-galactoside alpha-2,8-N-acetylneuraminyltransferase (EC 2.4.99.8), encoded by 525329_._3_._peg_._548.

vicianin bioactivation
- Mandelonitrile + Vicianose ⇌ H2O + (R)-Vicianin in the cytosol. rxn02604 (EC 3.2.1.119), encoded by 525329_._3_._peg_._950.

Drug metabolism - other enzymes
- H2O + H+ + 5'-Deoxy-5-fluorocytidine ⇌ NH3 + Doxifluridine in the cytosol. 5'-deoxy-5-fluorocytidine aminohydrolase (EC 3.5.4.5), encoded by 525329_._3_._peg_._545.

C5-Branched dibasic acid metabolism
- CO2 + 2-Oxobutyrate ⇌ H+ + Methyloxaloacetate in the cytosol. methyloxaloacetate carboxy-lyase (2-oxobutanoate-forming) (EC 4.1.1.3), encoded by 525329_._3_._peg_._714.

Tyrosine metabolism
- O2 + 2 p-hydroxyphenylpyruvate ⇌ 2 CO2 + 2 4-Hydroxyphenylacetate in the cytosol. 4-Hydroxyphenylpyruvate:oxygen oxidoreductase (decarboxylating) (EC 1.2.3.13), encoded by 525329_._3_._peg_._799.
- NAD + 3,4-Dihydroxyphenylethyleneglycol ⇌ NADH + H+ + 3,4-Dihydroxymandelaldehyde in the cytosol. 3,4-Dihydroxyphenylethyleneglycol:NAD+ oxidoreductase (EC 1.1.1.1), encoded by 525329_._3_._peg_._107 or 525329_._3_._peg_._318 or 525329_._3_._peg_._319.

sedoheptulose bisphosphate bypass
- ATP + Sedoheptulose7-phosphate ⇌ ADP + H+ + Sedoheptulose 1,7-bisphosphate in the cytosol. ATP:Sedoheptulose 7-phosphate 1-phosphotransferase (EC 2.7.1.11), encoded by 525329_._3_._peg_._145 or (525329_._3_._peg_._788 or 525329_._3_._peg_._789).

Glyoxylate and dicarboxylate metabolism
- H+ + Hydroxypyruvate ⇌ CO2 + Glycolaldehyde in the cytosol. hydroxypyruvate carboxy-lyase (glycolaldehyde-forming) (EC 4.1.1.40), encoded by 525329_._3_._peg_._199 or 525329_._3_._peg_._200.

pentose phosphate pathway (oxidative branch) I
- NADP + D-glucose-6-phosphate ⇌ NADPH + H+ + 6-phospho-D-glucono-1-5-lactone in the cytosol. D-glucose-6-phosphate:NADP+ 1-oxidoreductase (EC 1.1.1.363, 1.1.1.49), encoded by 525329_._3_._peg_._1140.

Folate biosynthesis
- ATP + L-Glutamate + Dihydropteroate → ADP + Phosphate + H+ + Dihydrofolate in the cytosol. 7,8-dihydropteroate:L-glutamate ligase (ADP-forming) (EC 6.3.2.12, 6.3.2.17), encoded by 525329_._3_._peg_._233 and 525329_._3_._peg_._233.
- ATP + L-Glutamate + Tetrahydrofolate → ADP + Phosphate + H+ + THF-L-glutamate in the cytosol. Tetrahydrofolate:L-glutamate gamma-ligase (ADP-forming) (EC 6.3.2.17), encoded by 525329_._3_._peg_._233 and 525329_._3_._peg_._233.

superpathway of pentose and pentitol degradation
- D-Arabinonate ⇌ H2O + 2-Dehydro-3-deoxy-D-xylonate in the cytosol. D-Arabinonate hydro-lyase (EC 4.2.1.5), encoded by 525329_._3_._peg_._1371.

Fatty acid biosynthesis
- ocdca + ACP → H2O + Octadecanoyl-ACP in the cytosol. fatty-acyl-ACP hydrolase (EC 3.1.2.14), no gene assigned.
- CoA + CO2 + Acetoacetyl-ACP → Acetyl-CoA + Malonyl-acyl-carrierprotein- in the cytosol. FabH (EC 2.3.1.180), no gene assigned.

superpathway of chorismate metabolism
- 1-4-Dihydroxy-2-naphthoate + Farnesylfarnesylgeraniol → CO2 + PPi + 2-Demethylmenaquinol 8 in the cytosol. 1,4-dihydroxy-2-naphthoate octaprenyltransferase (EC 2.5.1.74), no gene assigned.

enterobacterial common antigen biosynthesis
- UDP-N-acetylglucosamine + Undecaprenylphosphate → UMP + Undecaprenyl diphospho N-acetyl-glucosamine in the cytosol. UDP-N-acetyl-D-glucosamine:undecaprenyl-phosphate N-acetyl-D-glucosamine phosphotransferase (EC 2.7.8.33), no gene assigned.

L-leucine degradation I
- NAD + CoA + 4MOP → NADH + CO2 + Isovaleryl-CoA in the cytosol. 4-methyl-2-oxopentanoate:NAD+ oxidoreductase (CoA-mehtylpropanoylating) (EC 1.2.1.25), no gene assigned.

L-isoleucine degradation I
- NAD + CoA + 3MOP → NADH + CO2 + 2-Methylbutyryl-CoA in the cytosol. (S)-3-methyl-2-oxopentanoate:NAD+ 2-oxidoreductase (CoA-methylbutanoylating) (EC 1.2.1.-, 1.2.1.25), no gene assigned.